Reactions with no subsystem in Komagataella phaffii GS115 (part 90 of 115)
Subsystem of modelPP_hLF (edkerk/pcSecYeastSpecies), a genome-scale metabolic model of Komagataella phaffii GS115. It holds 18092 reactions and 849 genes.

15855. r_PAS_chr3_0506_peptide_translation
   6186 H2O + 3093 ATP + 3093 GTP + 44 L-Tyrosyl-tRNA(Tyr) + 107 L-Alanyl-tRNA(Ala) + 61 L-Arginyl-tRNA(Arg) + 67 L-Asparaginyl-tRNA(Asn) + 17 L-Cysteinyl-tRNA(Cys) + 37 L-Glutaminyl-tRNA(Gln) + 114 Glycyl-tRNA(Gly) + 39 L-Histidyl-tRNA(His) + 110 L-Isoleucyl-tRNA(Ile) + 146 L-Leucyl-tRNA(Leu) + 111 L-Lysine-tRNA (Lys) + 30 L-Methionyl-tRNA (Met) + 62 L-Phenylalanyl-tRNA(Phe) + 61 L-Prolyl-tRNA(Pro) + 119 L-Seryl-tRNA(Ser) + 100 L-Threonyl-tRNA(Thr) + 13 L-Tryptophanyl-tRNA(Trp) + 123 L-Valyl-tRNA(Val) + 92 L-Aspartyl-tRNA(Asp) + 93 L-Glutamyl-tRNA(Glu) -> 6186 H+ + 6186 Phosphate + 3093 ADP + 3093 GDP + 44 tRNA(Tyr) + 107 tRNA(Ala) + 61 tRNA(Arg) + 67 tRNA(Asn) + 17 tRNA(Cys) + 37 tRNA(Gln) + 114 tRNA(Gly) + 39 tRNA(His) + 110 tRNA(Ile) + 146 tRNA(Leu) + 111 tRNA(Lys) + 30 tRNA(Met) + 62 tRNA(Phe) + 61 tRNA(Pro) + 119 tRNA(Ser) + 100 tRNA(Thr) + 13 tRNA(Trp) + 123 tRNA(Val) + 92 tRNA(Asp) + 93 tRNA (Glu) + PAS_chr3_0506_peptide  (cytoplasm)

15856. r_PAS_chr3_0507_peptide_translation
   2118 H2O + 1059 ATP + 1059 GTP + 22 L-Tyrosyl-tRNA(Tyr) + 41 L-Alanyl-tRNA(Ala) + 18 L-Arginyl-tRNA(Arg) + 19 L-Asparaginyl-tRNA(Asn) + 9 L-Cysteinyl-tRNA(Cys) + 16 L-Glutaminyl-tRNA(Gln) + 21 Glycyl-tRNA(Gly) + 9 L-Histidyl-tRNA(His) + 45 L-Isoleucyl-tRNA(Ile) + 37 L-Leucyl-tRNA(Leu) + 43 L-Lysine-tRNA (Lys) + 20 L-Methionyl-tRNA (Met) + 28 L-Phenylalanyl-tRNA(Phe) + 30 L-Prolyl-tRNA(Pro) + 35 L-Seryl-tRNA(Ser) + 23 L-Threonyl-tRNA(Thr) + 10 L-Tryptophanyl-tRNA(Trp) + 37 L-Valyl-tRNA(Val) + 35 L-Aspartyl-tRNA(Asp) + 31 L-Glutamyl-tRNA(Glu) -> 2118 H+ + 2118 Phosphate + 1059 ADP + 1059 GDP + 22 tRNA(Tyr) + 41 tRNA(Ala) + 18 tRNA(Arg) + 19 tRNA(Asn) + 9 tRNA(Cys) + 16 tRNA(Gln) + 21 tRNA(Gly) + 9 tRNA(His) + 45 tRNA(Ile) + 37 tRNA(Leu) + 43 tRNA(Lys) + 20 tRNA(Met) + 28 tRNA(Phe) + 30 tRNA(Pro) + 35 tRNA(Ser) + 23 tRNA(Thr) + 10 tRNA(Trp) + 37 tRNA(Val) + 35 tRNA(Asp) + 31 tRNA (Glu) + PAS_chr3_0507_peptide  (cytoplasm)

15857. r_PAS_chr3_0510_peptide_translation
   2238 H2O + 1119 ATP + 1119 GTP + 20 L-Tyrosyl-tRNA(Tyr) + 26 L-Alanyl-tRNA(Ala) + 34 L-Arginyl-tRNA(Arg) + 31 L-Asparaginyl-tRNA(Asn) + 3 L-Cysteinyl-tRNA(Cys) + 30 L-Glutaminyl-tRNA(Gln) + 19 Glycyl-tRNA(Gly) + 14 L-Histidyl-tRNA(His) + 33 L-Isoleucyl-tRNA(Ile) + 51 L-Leucyl-tRNA(Leu) + 56 L-Lysine-tRNA (Lys) + 9 L-Methionyl-tRNA (Met) + 14 L-Phenylalanyl-tRNA(Phe) + 20 L-Prolyl-tRNA(Pro) + 53 L-Seryl-tRNA(Ser) + 31 L-Threonyl-tRNA(Thr) + L-Tryptophanyl-tRNA(Trp) + 14 L-Valyl-tRNA(Val) + 40 L-Aspartyl-tRNA(Asp) + 60 L-Glutamyl-tRNA(Glu) -> 2238 H+ + 2238 Phosphate + 1119 ADP + 1119 GDP + 20 tRNA(Tyr) + 26 tRNA(Ala) + 34 tRNA(Arg) + 31 tRNA(Asn) + 3 tRNA(Cys) + 30 tRNA(Gln) + 19 tRNA(Gly) + 14 tRNA(His) + 33 tRNA(Ile) + 51 tRNA(Leu) + 56 tRNA(Lys) + 9 tRNA(Met) + 14 tRNA(Phe) + 20 tRNA(Pro) + 53 tRNA(Ser) + 31 tRNA(Thr) + tRNA(Trp) + 14 tRNA(Val) + 40 tRNA(Asp) + 60 tRNA (Glu) + PAS_chr3_0510_peptide  (cytoplasm)

15858. r_PAS_chr3_0511_peptide_translation
   2170 H2O + 1085 ATP + 1085 GTP + 22 L-Tyrosyl-tRNA(Tyr) + 47 L-Alanyl-tRNA(Ala) + 12 L-Arginyl-tRNA(Arg) + 19 L-Asparaginyl-tRNA(Asn) + 15 L-Cysteinyl-tRNA(Cys) + 11 L-Glutaminyl-tRNA(Gln) + 36 Glycyl-tRNA(Gly) + 9 L-Histidyl-tRNA(His) + 44 L-Isoleucyl-tRNA(Ile) + 51 L-Leucyl-tRNA(Leu) + 20 L-Lysine-tRNA (Lys) + 13 L-Methionyl-tRNA (Met) + 48 L-Phenylalanyl-tRNA(Phe) + 18 L-Prolyl-tRNA(Pro) + 58 L-Seryl-tRNA(Ser) + 31 L-Threonyl-tRNA(Thr) + 12 L-Tryptophanyl-tRNA(Trp) + 40 L-Valyl-tRNA(Val) + 20 L-Aspartyl-tRNA(Asp) + 16 L-Glutamyl-tRNA(Glu) -> 2170 H+ + 2170 Phosphate + 1085 ADP + 1085 GDP + 22 tRNA(Tyr) + 47 tRNA(Ala) + 12 tRNA(Arg) + 19 tRNA(Asn) + 15 tRNA(Cys) + 11 tRNA(Gln) + 36 tRNA(Gly) + 9 tRNA(His) + 44 tRNA(Ile) + 51 tRNA(Leu) + 20 tRNA(Lys) + 13 tRNA(Met) + 48 tRNA(Phe) + 18 tRNA(Pro) + 58 tRNA(Ser) + 31 tRNA(Thr) + 12 tRNA(Trp) + 40 tRNA(Val) + 20 tRNA(Asp) + 16 tRNA (Glu) + PAS_chr3_0511_peptide  (cytoplasm)

15859. r_PAS_chr3_0512_peptide_translation
   3106 H2O + 1553 ATP + 1553 GTP + 28 L-Tyrosyl-tRNA(Tyr) + 32 L-Alanyl-tRNA(Ala) + 28 L-Arginyl-tRNA(Arg) + 37 L-Asparaginyl-tRNA(Asn) + 3 L-Cysteinyl-tRNA(Cys) + 19 L-Glutaminyl-tRNA(Gln) + 40 Glycyl-tRNA(Gly) + 12 L-Histidyl-tRNA(His) + 41 L-Isoleucyl-tRNA(Ile) + 73 L-Leucyl-tRNA(Leu) + 52 L-Lysine-tRNA (Lys) + 13 L-Methionyl-tRNA (Met) + 29 L-Phenylalanyl-tRNA(Phe) + 44 L-Prolyl-tRNA(Pro) + 85 L-Seryl-tRNA(Ser) + 43 L-Threonyl-tRNA(Thr) + 4 L-Tryptophanyl-tRNA(Trp) + 40 L-Valyl-tRNA(Val) + 86 L-Aspartyl-tRNA(Asp) + 67 L-Glutamyl-tRNA(Glu) -> 3106 H+ + 3106 Phosphate + 1553 ADP + 1553 GDP + 28 tRNA(Tyr) + 32 tRNA(Ala) + 28 tRNA(Arg) + 37 tRNA(Asn) + 3 tRNA(Cys) + 19 tRNA(Gln) + 40 tRNA(Gly) + 12 tRNA(His) + 41 tRNA(Ile) + 73 tRNA(Leu) + 52 tRNA(Lys) + 13 tRNA(Met) + 29 tRNA(Phe) + 44 tRNA(Pro) + 85 tRNA(Ser) + 43 tRNA(Thr) + 4 tRNA(Trp) + 40 tRNA(Val) + 86 tRNA(Asp) + 67 tRNA (Glu) + PAS_chr3_0512_peptide  (cytoplasm)

15860. r_PAS_chr3_0519_peptide_translation
   2218 H2O + 1109 ATP + 1109 GTP + 16 L-Tyrosyl-tRNA(Tyr) + 32 L-Alanyl-tRNA(Ala) + 12 L-Arginyl-tRNA(Arg) + 23 L-Asparaginyl-tRNA(Asn) + 3 L-Cysteinyl-tRNA(Cys) + 15 L-Glutaminyl-tRNA(Gln) + 39 Glycyl-tRNA(Gly) + 8 L-Histidyl-tRNA(His) + 57 L-Isoleucyl-tRNA(Ile) + 80 L-Leucyl-tRNA(Leu) + 25 L-Lysine-tRNA (Lys) + 9 L-Methionyl-tRNA (Met) + 41 L-Phenylalanyl-tRNA(Phe) + 19 L-Prolyl-tRNA(Pro) + 61 L-Seryl-tRNA(Ser) + 30 L-Threonyl-tRNA(Thr) + 8 L-Tryptophanyl-tRNA(Trp) + 45 L-Valyl-tRNA(Val) + 21 L-Aspartyl-tRNA(Asp) + 10 L-Glutamyl-tRNA(Glu) -> 2218 H+ + 2218 Phosphate + 1109 ADP + 1109 GDP + 16 tRNA(Tyr) + 32 tRNA(Ala) + 12 tRNA(Arg) + 23 tRNA(Asn) + 3 tRNA(Cys) + 15 tRNA(Gln) + 39 tRNA(Gly) + 8 tRNA(His) + 57 tRNA(Ile) + 80 tRNA(Leu) + 25 tRNA(Lys) + 9 tRNA(Met) + 41 tRNA(Phe) + 19 tRNA(Pro) + 61 tRNA(Ser) + 30 tRNA(Thr) + 8 tRNA(Trp) + 45 tRNA(Val) + 21 tRNA(Asp) + 10 tRNA (Glu) + PAS_chr3_0519_peptide  (cytoplasm)

15861. r_PAS_chr3_0528_peptide_translation
   1782 H2O + 891 ATP + 891 GTP + 16 L-Tyrosyl-tRNA(Tyr) + 40 L-Alanyl-tRNA(Ala) + 11 L-Arginyl-tRNA(Arg) + 16 L-Asparaginyl-tRNA(Asn) + 6 L-Cysteinyl-tRNA(Cys) + 13 L-Glutaminyl-tRNA(Gln) + 29 Glycyl-tRNA(Gly) + 5 L-Histidyl-tRNA(His) + 28 L-Isoleucyl-tRNA(Ile) + 46 L-Leucyl-tRNA(Leu) + 34 L-Lysine-tRNA (Lys) + 8 L-Methionyl-tRNA (Met) + 16 L-Phenylalanyl-tRNA(Phe) + 22 L-Prolyl-tRNA(Pro) + 31 L-Seryl-tRNA(Ser) + 27 L-Threonyl-tRNA(Thr) + 6 L-Tryptophanyl-tRNA(Trp) + 34 L-Valyl-tRNA(Val) + 25 L-Aspartyl-tRNA(Asp) + 32 L-Glutamyl-tRNA(Glu) -> 1782 H+ + 1782 Phosphate + 891 ADP + 891 GDP + 16 tRNA(Tyr) + 40 tRNA(Ala) + 11 tRNA(Arg) + 16 tRNA(Asn) + 6 tRNA(Cys) + 13 tRNA(Gln) + 29 tRNA(Gly) + 5 tRNA(His) + 28 tRNA(Ile) + 46 tRNA(Leu) + 34 tRNA(Lys) + 8 tRNA(Met) + 16 tRNA(Phe) + 22 tRNA(Pro) + 31 tRNA(Ser) + 27 tRNA(Thr) + 6 tRNA(Trp) + 34 tRNA(Val) + 25 tRNA(Asp) + 32 tRNA (Glu) + PAS_chr3_0528_peptide  (cytoplasm)

15862. r_PAS_chr3_0535_peptide_translation
   1538 H2O + 769 ATP + 769 GTP + 27 L-Tyrosyl-tRNA(Tyr) + 15 L-Alanyl-tRNA(Ala) + 10 L-Arginyl-tRNA(Arg) + 12 L-Asparaginyl-tRNA(Asn) + 3 L-Cysteinyl-tRNA(Cys) + 11 L-Glutaminyl-tRNA(Gln) + 22 Glycyl-tRNA(Gly) + 22 L-Histidyl-tRNA(His) + 13 L-Isoleucyl-tRNA(Ile) + 53 L-Leucyl-tRNA(Leu) + 20 L-Lysine-tRNA (Lys) + 13 L-Methionyl-tRNA (Met) + 26 L-Phenylalanyl-tRNA(Phe) + 20 L-Prolyl-tRNA(Pro) + 16 L-Seryl-tRNA(Ser) + 18 L-Threonyl-tRNA(Thr) + 8 L-Tryptophanyl-tRNA(Trp) + 28 L-Valyl-tRNA(Val) + 22 L-Aspartyl-tRNA(Asp) + 25 L-Glutamyl-tRNA(Glu) -> 1538 H+ + 1538 Phosphate + 769 ADP + 769 GDP + 27 tRNA(Tyr) + 15 tRNA(Ala) + 10 tRNA(Arg) + 12 tRNA(Asn) + 3 tRNA(Cys) + 11 tRNA(Gln) + 22 tRNA(Gly) + 22 tRNA(His) + 13 tRNA(Ile) + 53 tRNA(Leu) + 20 tRNA(Lys) + 13 tRNA(Met) + 26 tRNA(Phe) + 20 tRNA(Pro) + 16 tRNA(Ser) + 18 tRNA(Thr) + 8 tRNA(Trp) + 28 tRNA(Val) + 22 tRNA(Asp) + 25 tRNA (Glu) + PAS_chr3_0535_peptide  (cytoplasm)

15863. r_PAS_chr3_0552_peptide_translation
   1326 H2O + 663 ATP + 663 GTP + 11 L-Tyrosyl-tRNA(Tyr) + 20 L-Alanyl-tRNA(Ala) + 14 L-Arginyl-tRNA(Arg) + 15 L-Asparaginyl-tRNA(Asn) + 2 L-Cysteinyl-tRNA(Cys) + 5 L-Glutaminyl-tRNA(Gln) + 20 Glycyl-tRNA(Gly) + 8 L-Histidyl-tRNA(His) + 28 L-Isoleucyl-tRNA(Ile) + 37 L-Leucyl-tRNA(Leu) + 22 L-Lysine-tRNA (Lys) + 12 L-Methionyl-tRNA (Met) + 16 L-Phenylalanyl-tRNA(Phe) + 12 L-Prolyl-tRNA(Pro) + 26 L-Seryl-tRNA(Ser) + 14 L-Threonyl-tRNA(Thr) + 2 L-Tryptophanyl-tRNA(Trp) + 29 L-Valyl-tRNA(Val) + 22 L-Aspartyl-tRNA(Asp) + 16 L-Glutamyl-tRNA(Glu) -> 1326 H+ + 1326 Phosphate + 663 ADP + 663 GDP + 11 tRNA(Tyr) + 20 tRNA(Ala) + 14 tRNA(Arg) + 15 tRNA(Asn) + 2 tRNA(Cys) + 5 tRNA(Gln) + 20 tRNA(Gly) + 8 tRNA(His) + 28 tRNA(Ile) + 37 tRNA(Leu) + 22 tRNA(Lys) + 12 tRNA(Met) + 16 tRNA(Phe) + 12 tRNA(Pro) + 26 tRNA(Ser) + 14 tRNA(Thr) + 2 tRNA(Trp) + 29 tRNA(Val) + 22 tRNA(Asp) + 16 tRNA (Glu) + PAS_chr3_0552_peptide  (cytoplasm)

15864. r_PAS_chr3_0561_peptide_translation
   2490 H2O + 1245 ATP + 1245 GTP + 25 L-Tyrosyl-tRNA(Tyr) + 44 L-Alanyl-tRNA(Ala) + 26 L-Arginyl-tRNA(Arg) + 27 L-Asparaginyl-tRNA(Asn) + 4 L-Cysteinyl-tRNA(Cys) + 14 L-Glutaminyl-tRNA(Gln) + 46 Glycyl-tRNA(Gly) + 26 L-Histidyl-tRNA(His) + 42 L-Isoleucyl-tRNA(Ile) + 57 L-Leucyl-tRNA(Leu) + 32 L-Lysine-tRNA (Lys) + 12 L-Methionyl-tRNA (Met) + 29 L-Phenylalanyl-tRNA(Phe) + 29 L-Prolyl-tRNA(Pro) + 53 L-Seryl-tRNA(Ser) + 32 L-Threonyl-tRNA(Thr) + 11 L-Tryptophanyl-tRNA(Trp) + 40 L-Valyl-tRNA(Val) + 40 L-Aspartyl-tRNA(Asp) + 33 L-Glutamyl-tRNA(Glu) -> 2490 H+ + 2490 Phosphate + 1245 ADP + 1245 GDP + 25 tRNA(Tyr) + 44 tRNA(Ala) + 26 tRNA(Arg) + 27 tRNA(Asn) + 4 tRNA(Cys) + 14 tRNA(Gln) + 46 tRNA(Gly) + 26 tRNA(His) + 42 tRNA(Ile) + 57 tRNA(Leu) + 32 tRNA(Lys) + 12 tRNA(Met) + 29 tRNA(Phe) + 29 tRNA(Pro) + 53 tRNA(Ser) + 32 tRNA(Thr) + 11 tRNA(Trp) + 40 tRNA(Val) + 40 tRNA(Asp) + 33 tRNA (Glu) + PAS_chr3_0561_peptide  (cytoplasm)

15865. r_PAS_chr3_0566_peptide_translation
   1566 H2O + 783 ATP + 783 GTP + 14 L-Tyrosyl-tRNA(Tyr) + 36 L-Alanyl-tRNA(Ala) + 11 L-Arginyl-tRNA(Arg) + 20 L-Asparaginyl-tRNA(Asn) + L-Cysteinyl-tRNA(Cys) + 12 L-Glutaminyl-tRNA(Gln) + 30 Glycyl-tRNA(Gly) + 9 L-Histidyl-tRNA(His) + 25 L-Isoleucyl-tRNA(Ile) + 37 L-Leucyl-tRNA(Leu) + 27 L-Lysine-tRNA (Lys) + 6 L-Methionyl-tRNA (Met) + 16 L-Phenylalanyl-tRNA(Phe) + 15 L-Prolyl-tRNA(Pro) + 32 L-Seryl-tRNA(Ser) + 20 L-Threonyl-tRNA(Thr) + 2 L-Tryptophanyl-tRNA(Trp) + 35 L-Valyl-tRNA(Val) + 18 L-Aspartyl-tRNA(Asp) + 25 L-Glutamyl-tRNA(Glu) -> 1566 H+ + 1566 Phosphate + 783 ADP + 783 GDP + 14 tRNA(Tyr) + 36 tRNA(Ala) + 11 tRNA(Arg) + 20 tRNA(Asn) + tRNA(Cys) + 12 tRNA(Gln) + 30 tRNA(Gly) + 9 tRNA(His) + 25 tRNA(Ile) + 37 tRNA(Leu) + 27 tRNA(Lys) + 6 tRNA(Met) + 16 tRNA(Phe) + 15 tRNA(Pro) + 32 tRNA(Ser) + 20 tRNA(Thr) + 2 tRNA(Trp) + 35 tRNA(Val) + 18 tRNA(Asp) + 25 tRNA (Glu) + PAS_chr3_0566_peptide  (cytoplasm)

15866. r_PAS_chr3_0568_peptide_translation
   6978 H2O + 3489 ATP + 3489 GTP + 68 L-Tyrosyl-tRNA(Tyr) + 104 L-Alanyl-tRNA(Ala) + 86 L-Arginyl-tRNA(Arg) + 64 L-Asparaginyl-tRNA(Asn) + 20 L-Cysteinyl-tRNA(Cys) + 82 L-Glutaminyl-tRNA(Gln) + 111 Glycyl-tRNA(Gly) + 34 L-Histidyl-tRNA(His) + 100 L-Isoleucyl-tRNA(Ile) + 134 L-Leucyl-tRNA(Leu) + 91 L-Lysine-tRNA (Lys) + 56 L-Methionyl-tRNA (Met) + 56 L-Phenylalanyl-tRNA(Phe) + 133 L-Prolyl-tRNA(Pro) + 160 L-Seryl-tRNA(Ser) + 102 L-Threonyl-tRNA(Thr) + 14 L-Tryptophanyl-tRNA(Trp) + 110 L-Valyl-tRNA(Val) + 104 L-Aspartyl-tRNA(Asp) + 115 L-Glutamyl-tRNA(Glu) -> 6978 H+ + 6978 Phosphate + 3489 ADP + 3489 GDP + 68 tRNA(Tyr) + 104 tRNA(Ala) + 86 tRNA(Arg) + 64 tRNA(Asn) + 20 tRNA(Cys) + 82 tRNA(Gln) + 111 tRNA(Gly) + 34 tRNA(His) + 100 tRNA(Ile) + 134 tRNA(Leu) + 91 tRNA(Lys) + 56 tRNA(Met) + 56 tRNA(Phe) + 133 tRNA(Pro) + 160 tRNA(Ser) + 102 tRNA(Thr) + 14 tRNA(Trp) + 110 tRNA(Val) + 104 tRNA(Asp) + 115 tRNA (Glu) + PAS_chr3_0568_peptide  (cytoplasm)

15867. r_PAS_chr3_0569_peptide_translation
   2706 H2O + 1353 ATP + 1353 GTP + 31 L-Tyrosyl-tRNA(Tyr) + 38 L-Alanyl-tRNA(Ala) + 30 L-Arginyl-tRNA(Arg) + 39 L-Asparaginyl-tRNA(Asn) + 8 L-Cysteinyl-tRNA(Cys) + 22 L-Glutaminyl-tRNA(Gln) + 59 Glycyl-tRNA(Gly) + 16 L-Histidyl-tRNA(His) + 33 L-Isoleucyl-tRNA(Ile) + 74 L-Leucyl-tRNA(Leu) + 38 L-Lysine-tRNA (Lys) + 13 L-Methionyl-tRNA (Met) + 34 L-Phenylalanyl-tRNA(Phe) + 30 L-Prolyl-tRNA(Pro) + 43 L-Seryl-tRNA(Ser) + 44 L-Threonyl-tRNA(Thr) + 6 L-Tryptophanyl-tRNA(Trp) + 49 L-Valyl-tRNA(Val) + 30 L-Aspartyl-tRNA(Asp) + 39 L-Glutamyl-tRNA(Glu) -> 2706 H+ + 2706 Phosphate + 1353 ADP + 1353 GDP + 31 tRNA(Tyr) + 38 tRNA(Ala) + 30 tRNA(Arg) + 39 tRNA(Asn) + 8 tRNA(Cys) + 22 tRNA(Gln) + 59 tRNA(Gly) + 16 tRNA(His) + 33 tRNA(Ile) + 74 tRNA(Leu) + 38 tRNA(Lys) + 13 tRNA(Met) + 34 tRNA(Phe) + 30 tRNA(Pro) + 43 tRNA(Ser) + 44 tRNA(Thr) + 6 tRNA(Trp) + 49 tRNA(Val) + 30 tRNA(Asp) + 39 tRNA (Glu) + PAS_chr3_0569_peptide  (cytoplasm)

15868. r_PAS_chr3_0570_peptide_translation
   1238 H2O + 619 ATP + 619 GTP + 14 L-Tyrosyl-tRNA(Tyr) + 19 L-Alanyl-tRNA(Ala) + 13 L-Arginyl-tRNA(Arg) + 10 L-Asparaginyl-tRNA(Asn) + 3 L-Cysteinyl-tRNA(Cys) + 6 L-Glutaminyl-tRNA(Gln) + 14 Glycyl-tRNA(Gly) + 7 L-Histidyl-tRNA(His) + 31 L-Isoleucyl-tRNA(Ile) + 30 L-Leucyl-tRNA(Leu) + 22 L-Lysine-tRNA (Lys) + 14 L-Methionyl-tRNA (Met) + 12 L-Phenylalanyl-tRNA(Phe) + 16 L-Prolyl-tRNA(Pro) + 30 L-Seryl-tRNA(Ser) + 25 L-Threonyl-tRNA(Thr) + L-Tryptophanyl-tRNA(Trp) + 23 L-Valyl-tRNA(Val) + 8 L-Aspartyl-tRNA(Asp) + 11 L-Glutamyl-tRNA(Glu) -> 1238 H+ + 1238 Phosphate + 619 ADP + 619 GDP + 14 tRNA(Tyr) + 19 tRNA(Ala) + 13 tRNA(Arg) + 10 tRNA(Asn) + 3 tRNA(Cys) + 6 tRNA(Gln) + 14 tRNA(Gly) + 7 tRNA(His) + 31 tRNA(Ile) + 30 tRNA(Leu) + 22 tRNA(Lys) + 14 tRNA(Met) + 12 tRNA(Phe) + 16 tRNA(Pro) + 30 tRNA(Ser) + 25 tRNA(Thr) + tRNA(Trp) + 23 tRNA(Val) + 8 tRNA(Asp) + 11 tRNA (Glu) + PAS_chr3_0570_peptide  (cytoplasm)

15869. r_PAS_chr3_0574_peptide_translation
   1446 H2O + 723 ATP + 723 GTP + 2 L-Tyrosyl-tRNA(Tyr) + 15 L-Alanyl-tRNA(Ala) + 20 L-Arginyl-tRNA(Arg) + 17 L-Asparaginyl-tRNA(Asn) + 11 L-Glutaminyl-tRNA(Gln) + 28 Glycyl-tRNA(Gly) + 9 L-Histidyl-tRNA(His) + 15 L-Isoleucyl-tRNA(Ile) + 27 L-Leucyl-tRNA(Leu) + 28 L-Lysine-tRNA (Lys) + 10 L-Methionyl-tRNA (Met) + 9 L-Phenylalanyl-tRNA(Phe) + 25 L-Prolyl-tRNA(Pro) + 33 L-Seryl-tRNA(Ser) + 30 L-Threonyl-tRNA(Thr) + 27 L-Valyl-tRNA(Val) + 24 L-Aspartyl-tRNA(Asp) + 31 L-Glutamyl-tRNA(Glu) -> 1446 H+ + 1446 Phosphate + 723 ADP + 723 GDP + 2 tRNA(Tyr) + 15 tRNA(Ala) + 20 tRNA(Arg) + 17 tRNA(Asn) + 11 tRNA(Gln) + 28 tRNA(Gly) + 9 tRNA(His) + 15 tRNA(Ile) + 27 tRNA(Leu) + 28 tRNA(Lys) + 10 tRNA(Met) + 9 tRNA(Phe) + 25 tRNA(Pro) + 33 tRNA(Ser) + 30 tRNA(Thr) + 27 tRNA(Val) + 24 tRNA(Asp) + 31 tRNA (Glu) + PAS_chr3_0574_peptide  (cytoplasm)

15870. r_PAS_chr3_0576_peptide_translation
   2190 H2O + 1095 ATP + 1095 GTP + 15 L-Tyrosyl-tRNA(Tyr) + 61 L-Alanyl-tRNA(Ala) + 35 L-Arginyl-tRNA(Arg) + 17 L-Asparaginyl-tRNA(Asn) + 3 L-Cysteinyl-tRNA(Cys) + 27 L-Glutaminyl-tRNA(Gln) + 47 Glycyl-tRNA(Gly) + 2 L-Histidyl-tRNA(His) + 28 L-Isoleucyl-tRNA(Ile) + 59 L-Leucyl-tRNA(Leu) + 31 L-Lysine-tRNA (Lys) + 6 L-Methionyl-tRNA (Met) + 17 L-Phenylalanyl-tRNA(Phe) + 24 L-Prolyl-tRNA(Pro) + 38 L-Seryl-tRNA(Ser) + 24 L-Threonyl-tRNA(Thr) + 2 L-Tryptophanyl-tRNA(Trp) + 53 L-Valyl-tRNA(Val) + 23 L-Aspartyl-tRNA(Asp) + 35 L-Glutamyl-tRNA(Glu) -> 2190 H+ + 2190 Phosphate + 1095 ADP + 1095 GDP + 15 tRNA(Tyr) + 61 tRNA(Ala) + 35 tRNA(Arg) + 17 tRNA(Asn) + 3 tRNA(Cys) + 27 tRNA(Gln) + 47 tRNA(Gly) + 2 tRNA(His) + 28 tRNA(Ile) + 59 tRNA(Leu) + 31 tRNA(Lys) + 6 tRNA(Met) + 17 tRNA(Phe) + 24 tRNA(Pro) + 38 tRNA(Ser) + 24 tRNA(Thr) + 2 tRNA(Trp) + 53 tRNA(Val) + 23 tRNA(Asp) + 35 tRNA (Glu) + PAS_chr3_0576_peptide  (cytoplasm)

15871. r_PAS_chr3_0578_peptide_translation
   1282 H2O + 641 ATP + 641 GTP + 9 L-Tyrosyl-tRNA(Tyr) + 15 L-Alanyl-tRNA(Ala) + 20 L-Arginyl-tRNA(Arg) + 10 L-Asparaginyl-tRNA(Asn) + 2 L-Cysteinyl-tRNA(Cys) + 11 L-Glutaminyl-tRNA(Gln) + 22 Glycyl-tRNA(Gly) + 12 L-Histidyl-tRNA(His) + 21 L-Isoleucyl-tRNA(Ile) + 34 L-Leucyl-tRNA(Leu) + 20 L-Lysine-tRNA (Lys) + 8 L-Methionyl-tRNA (Met) + 14 L-Phenylalanyl-tRNA(Phe) + 16 L-Prolyl-tRNA(Pro) + 26 L-Seryl-tRNA(Ser) + 18 L-Threonyl-tRNA(Thr) + 6 L-Tryptophanyl-tRNA(Trp) + 16 L-Valyl-tRNA(Val) + 15 L-Aspartyl-tRNA(Asp) + 25 L-Glutamyl-tRNA(Glu) -> 1282 H+ + 1282 Phosphate + 641 ADP + 641 GDP + 9 tRNA(Tyr) + 15 tRNA(Ala) + 20 tRNA(Arg) + 10 tRNA(Asn) + 2 tRNA(Cys) + 11 tRNA(Gln) + 22 tRNA(Gly) + 12 tRNA(His) + 21 tRNA(Ile) + 34 tRNA(Leu) + 20 tRNA(Lys) + 8 tRNA(Met) + 14 tRNA(Phe) + 16 tRNA(Pro) + 26 tRNA(Ser) + 18 tRNA(Thr) + 6 tRNA(Trp) + 16 tRNA(Val) + 15 tRNA(Asp) + 25 tRNA (Glu) + PAS_chr3_0578_peptide  (cytoplasm)

15872. r_PAS_chr3_0579_peptide_translation
   2674 H2O + 1337 ATP + 1337 GTP + 25 L-Tyrosyl-tRNA(Tyr) + 70 L-Alanyl-tRNA(Ala) + 33 L-Arginyl-tRNA(Arg) + 22 L-Asparaginyl-tRNA(Asn) + 5 L-Cysteinyl-tRNA(Cys) + 23 L-Glutaminyl-tRNA(Gln) + 36 Glycyl-tRNA(Gly) + 17 L-Histidyl-tRNA(His) + 19 L-Isoleucyl-tRNA(Ile) + 70 L-Leucyl-tRNA(Leu) + 50 L-Lysine-tRNA (Lys) + 14 L-Methionyl-tRNA (Met) + 23 L-Phenylalanyl-tRNA(Phe) + 31 L-Prolyl-tRNA(Pro) + 41 L-Seryl-tRNA(Ser) + 35 L-Threonyl-tRNA(Thr) + 6 L-Tryptophanyl-tRNA(Trp) + 57 L-Valyl-tRNA(Val) + 40 L-Aspartyl-tRNA(Asp) + 51 L-Glutamyl-tRNA(Glu) -> 2674 H+ + 2674 Phosphate + 1337 ADP + 1337 GDP + 25 tRNA(Tyr) + 70 tRNA(Ala) + 33 tRNA(Arg) + 22 tRNA(Asn) + 5 tRNA(Cys) + 23 tRNA(Gln) + 36 tRNA(Gly) + 17 tRNA(His) + 19 tRNA(Ile) + 70 tRNA(Leu) + 50 tRNA(Lys) + 14 tRNA(Met) + 23 tRNA(Phe) + 31 tRNA(Pro) + 41 tRNA(Ser) + 35 tRNA(Thr) + 6 tRNA(Trp) + 57 tRNA(Val) + 40 tRNA(Asp) + 51 tRNA (Glu) + PAS_chr3_0579_peptide  (cytoplasm)

15873. r_PAS_chr3_0585_peptide_translation
   822 H2O + 411 ATP + 411 GTP + 14 L-Tyrosyl-tRNA(Tyr) + 13 L-Alanyl-tRNA(Ala) + 15 L-Arginyl-tRNA(Arg) + 4 L-Asparaginyl-tRNA(Asn) + 5 L-Cysteinyl-tRNA(Cys) + 9 L-Glutaminyl-tRNA(Gln) + 11 Glycyl-tRNA(Gly) + 6 L-Histidyl-tRNA(His) + 9 L-Isoleucyl-tRNA(Ile) + 10 L-Leucyl-tRNA(Leu) + 8 L-Lysine-tRNA (Lys) + 14 L-Methionyl-tRNA (Met) + 7 L-Phenylalanyl-tRNA(Phe) + 14 L-Prolyl-tRNA(Pro) + 20 L-Seryl-tRNA(Ser) + 12 L-Threonyl-tRNA(Thr) + 4 L-Tryptophanyl-tRNA(Trp) + 17 L-Valyl-tRNA(Val) + 11 L-Aspartyl-tRNA(Asp) + 2 L-Glutamyl-tRNA(Glu) -> 822 H+ + 822 Phosphate + 411 ADP + 411 GDP + 14 tRNA(Tyr) + 13 tRNA(Ala) + 15 tRNA(Arg) + 4 tRNA(Asn) + 5 tRNA(Cys) + 9 tRNA(Gln) + 11 tRNA(Gly) + 6 tRNA(His) + 9 tRNA(Ile) + 10 tRNA(Leu) + 8 tRNA(Lys) + 14 tRNA(Met) + 7 tRNA(Phe) + 14 tRNA(Pro) + 20 tRNA(Ser) + 12 tRNA(Thr) + 4 tRNA(Trp) + 17 tRNA(Val) + 11 tRNA(Asp) + 2 tRNA (Glu) + PAS_chr3_0585_peptide  (cytoplasm)

15874. r_PAS_chr3_0591_peptide_translation
   1510 H2O + 755 ATP + 755 GTP + 11 L-Tyrosyl-tRNA(Tyr) + 23 L-Alanyl-tRNA(Ala) + 13 L-Arginyl-tRNA(Arg) + 16 L-Asparaginyl-tRNA(Asn) + 8 L-Cysteinyl-tRNA(Cys) + 14 L-Glutaminyl-tRNA(Gln) + 32 Glycyl-tRNA(Gly) + 7 L-Histidyl-tRNA(His) + 28 L-Isoleucyl-tRNA(Ile) + 33 L-Leucyl-tRNA(Leu) + 20 L-Lysine-tRNA (Lys) + 12 L-Methionyl-tRNA (Met) + 17 L-Phenylalanyl-tRNA(Phe) + 14 L-Prolyl-tRNA(Pro) + 36 L-Seryl-tRNA(Ser) + 25 L-Threonyl-tRNA(Thr) + 2 L-Tryptophanyl-tRNA(Trp) + 26 L-Valyl-tRNA(Val) + 19 L-Aspartyl-tRNA(Asp) + 21 L-Glutamyl-tRNA(Glu) -> 1510 H+ + 1510 Phosphate + 755 ADP + 755 GDP + 11 tRNA(Tyr) + 23 tRNA(Ala) + 13 tRNA(Arg) + 16 tRNA(Asn) + 8 tRNA(Cys) + 14 tRNA(Gln) + 32 tRNA(Gly) + 7 tRNA(His) + 28 tRNA(Ile) + 33 tRNA(Leu) + 20 tRNA(Lys) + 12 tRNA(Met) + 17 tRNA(Phe) + 14 tRNA(Pro) + 36 tRNA(Ser) + 25 tRNA(Thr) + 2 tRNA(Trp) + 26 tRNA(Val) + 19 tRNA(Asp) + 21 tRNA (Glu) + PAS_chr3_0591_peptide  (cytoplasm)

15875. r_PAS_chr3_0597_peptide_translation
   1654 H2O + 827 ATP + 827 GTP + 23 L-Tyrosyl-tRNA(Tyr) + 22 L-Alanyl-tRNA(Ala) + 20 L-Arginyl-tRNA(Arg) + 6 L-Asparaginyl-tRNA(Asn) + 8 L-Cysteinyl-tRNA(Cys) + 9 L-Glutaminyl-tRNA(Gln) + 24 Glycyl-tRNA(Gly) + 17 L-Histidyl-tRNA(His) + 27 L-Isoleucyl-tRNA(Ile) + 54 L-Leucyl-tRNA(Leu) + 11 L-Lysine-tRNA (Lys) + 6 L-Methionyl-tRNA (Met) + 27 L-Phenylalanyl-tRNA(Phe) + 23 L-Prolyl-tRNA(Pro) + 38 L-Seryl-tRNA(Ser) + 31 L-Threonyl-tRNA(Thr) + 9 L-Tryptophanyl-tRNA(Trp) + 34 L-Valyl-tRNA(Val) + 15 L-Aspartyl-tRNA(Asp) + 9 L-Glutamyl-tRNA(Glu) -> 1654 H+ + 1654 Phosphate + 827 ADP + 827 GDP + 23 tRNA(Tyr) + 22 tRNA(Ala) + 20 tRNA(Arg) + 6 tRNA(Asn) + 8 tRNA(Cys) + 9 tRNA(Gln) + 24 tRNA(Gly) + 17 tRNA(His) + 27 tRNA(Ile) + 54 tRNA(Leu) + 11 tRNA(Lys) + 6 tRNA(Met) + 27 tRNA(Phe) + 23 tRNA(Pro) + 38 tRNA(Ser) + 31 tRNA(Thr) + 9 tRNA(Trp) + 34 tRNA(Val) + 15 tRNA(Asp) + 9 tRNA (Glu) + PAS_chr3_0597_peptide  (cytoplasm)

15876. r_PAS_chr3_0602_peptide_translation
   1342 H2O + 671 ATP + 671 GTP + 25 L-Tyrosyl-tRNA(Tyr) + 26 L-Alanyl-tRNA(Ala) + 11 L-Arginyl-tRNA(Arg) + 7 L-Asparaginyl-tRNA(Asn) + 5 L-Cysteinyl-tRNA(Cys) + 9 L-Glutaminyl-tRNA(Gln) + 18 Glycyl-tRNA(Gly) + 8 L-Histidyl-tRNA(His) + 19 L-Isoleucyl-tRNA(Ile) + 42 L-Leucyl-tRNA(Leu) + 21 L-Lysine-tRNA (Lys) + 6 L-Methionyl-tRNA (Met) + 27 L-Phenylalanyl-tRNA(Phe) + 10 L-Prolyl-tRNA(Pro) + 24 L-Seryl-tRNA(Ser) + 19 L-Threonyl-tRNA(Thr) + 7 L-Tryptophanyl-tRNA(Trp) + 32 L-Valyl-tRNA(Val) + 7 L-Aspartyl-tRNA(Asp) + 12 L-Glutamyl-tRNA(Glu) -> 1342 H+ + 1342 Phosphate + 671 ADP + 671 GDP + 25 tRNA(Tyr) + 26 tRNA(Ala) + 11 tRNA(Arg) + 7 tRNA(Asn) + 5 tRNA(Cys) + 9 tRNA(Gln) + 18 tRNA(Gly) + 8 tRNA(His) + 19 tRNA(Ile) + 42 tRNA(Leu) + 21 tRNA(Lys) + 6 tRNA(Met) + 27 tRNA(Phe) + 10 tRNA(Pro) + 24 tRNA(Ser) + 19 tRNA(Thr) + 7 tRNA(Trp) + 32 tRNA(Val) + 7 tRNA(Asp) + 12 tRNA (Glu) + PAS_chr3_0602_peptide  (cytoplasm)

15877. r_PAS_chr3_0604_peptide_translation
   1370 H2O + 685 ATP + 685 GTP + 12 L-Tyrosyl-tRNA(Tyr) + 19 L-Alanyl-tRNA(Ala) + 10 L-Arginyl-tRNA(Arg) + 20 L-Asparaginyl-tRNA(Asn) + 6 L-Cysteinyl-tRNA(Cys) + 14 L-Glutaminyl-tRNA(Gln) + 23 Glycyl-tRNA(Gly) + 6 L-Histidyl-tRNA(His) + 29 L-Isoleucyl-tRNA(Ile) + 32 L-Leucyl-tRNA(Leu) + 17 L-Lysine-tRNA (Lys) + 4 L-Methionyl-tRNA (Met) + 8 L-Phenylalanyl-tRNA(Phe) + 14 L-Prolyl-tRNA(Pro) + 32 L-Seryl-tRNA(Ser) + 21 L-Threonyl-tRNA(Thr) + 2 L-Tryptophanyl-tRNA(Trp) + 29 L-Valyl-tRNA(Val) + 16 L-Aspartyl-tRNA(Asp) + 28 L-Glutamyl-tRNA(Glu) -> 1370 H+ + 1370 Phosphate + 685 ADP + 685 GDP + 12 tRNA(Tyr) + 19 tRNA(Ala) + 10 tRNA(Arg) + 20 tRNA(Asn) + 6 tRNA(Cys) + 14 tRNA(Gln) + 23 tRNA(Gly) + 6 tRNA(His) + 29 tRNA(Ile) + 32 tRNA(Leu) + 17 tRNA(Lys) + 4 tRNA(Met) + 8 tRNA(Phe) + 14 tRNA(Pro) + 32 tRNA(Ser) + 21 tRNA(Thr) + 2 tRNA(Trp) + 29 tRNA(Val) + 16 tRNA(Asp) + 28 tRNA (Glu) + PAS_chr3_0604_peptide  (cytoplasm)

15878. r_PAS_chr3_0606_peptide_translation
   8470 H2O + 4235 ATP + 4235 GTP + 67 L-Tyrosyl-tRNA(Tyr) + 93 L-Alanyl-tRNA(Ala) + 89 L-Arginyl-tRNA(Arg) + 120 L-Asparaginyl-tRNA(Asn) + 31 L-Cysteinyl-tRNA(Cys) + 72 L-Glutaminyl-tRNA(Gln) + 88 Glycyl-tRNA(Gly) + 51 L-Histidyl-tRNA(His) + 162 L-Isoleucyl-tRNA(Ile) + 260 L-Leucyl-tRNA(Leu) + 137 L-Lysine-tRNA (Lys) + 39 L-Methionyl-tRNA (Met) + 128 L-Phenylalanyl-tRNA(Phe) + 69 L-Prolyl-tRNA(Pro) + 198 L-Seryl-tRNA(Ser) + 121 L-Threonyl-tRNA(Thr) + 24 L-Tryptophanyl-tRNA(Trp) + 104 L-Valyl-tRNA(Val) + 138 L-Aspartyl-tRNA(Asp) + 126 L-Glutamyl-tRNA(Glu) -> 8470 H+ + 8470 Phosphate + 4235 ADP + 4235 GDP + 67 tRNA(Tyr) + 93 tRNA(Ala) + 89 tRNA(Arg) + 120 tRNA(Asn) + 31 tRNA(Cys) + 72 tRNA(Gln) + 88 tRNA(Gly) + 51 tRNA(His) + 162 tRNA(Ile) + 260 tRNA(Leu) + 137 tRNA(Lys) + 39 tRNA(Met) + 128 tRNA(Phe) + 69 tRNA(Pro) + 198 tRNA(Ser) + 121 tRNA(Thr) + 24 tRNA(Trp) + 104 tRNA(Val) + 138 tRNA(Asp) + 126 tRNA (Glu) + PAS_chr3_0606_peptide  (cytoplasm)

15879. r_PAS_chr3_0615_peptide_translation
   614 H2O + 307 ATP + 307 GTP + 6 L-Tyrosyl-tRNA(Tyr) + 12 L-Alanyl-tRNA(Ala) + 11 L-Arginyl-tRNA(Arg) + 6 L-Asparaginyl-tRNA(Asn) + 8 L-Glutaminyl-tRNA(Gln) + 7 Glycyl-tRNA(Gly) + L-Histidyl-tRNA(His) + 10 L-Isoleucyl-tRNA(Ile) + 12 L-Leucyl-tRNA(Leu) + 13 L-Lysine-tRNA (Lys) + 3 L-Methionyl-tRNA (Met) + 6 L-Phenylalanyl-tRNA(Phe) + 7 L-Prolyl-tRNA(Pro) + 13 L-Seryl-tRNA(Ser) + 10 L-Threonyl-tRNA(Thr) + 6 L-Tryptophanyl-tRNA(Trp) + 6 L-Valyl-tRNA(Val) + 6 L-Aspartyl-tRNA(Asp) + 10 L-Glutamyl-tRNA(Glu) -> 614 H+ + 614 Phosphate + 307 ADP + 307 GDP + 6 tRNA(Tyr) + 12 tRNA(Ala) + 11 tRNA(Arg) + 6 tRNA(Asn) + 8 tRNA(Gln) + 7 tRNA(Gly) + tRNA(His) + 10 tRNA(Ile) + 12 tRNA(Leu) + 13 tRNA(Lys) + 3 tRNA(Met) + 6 tRNA(Phe) + 7 tRNA(Pro) + 13 tRNA(Ser) + 10 tRNA(Thr) + 6 tRNA(Trp) + 6 tRNA(Val) + 6 tRNA(Asp) + 10 tRNA (Glu) + PAS_chr3_0615_peptide  (cytoplasm)

15880. r_PAS_chr3_0619_peptide_translation
   850 H2O + 425 ATP + 425 GTP + 15 L-Tyrosyl-tRNA(Tyr) + 18 L-Alanyl-tRNA(Ala) + 18 L-Arginyl-tRNA(Arg) + 4 L-Asparaginyl-tRNA(Asn) + 10 L-Cysteinyl-tRNA(Cys) + 8 L-Glutaminyl-tRNA(Gln) + 10 Glycyl-tRNA(Gly) + L-Histidyl-tRNA(His) + 16 L-Isoleucyl-tRNA(Ile) + 16 L-Leucyl-tRNA(Leu) + 12 L-Lysine-tRNA (Lys) + 4 L-Methionyl-tRNA (Met) + 6 L-Phenylalanyl-tRNA(Phe) + 14 L-Prolyl-tRNA(Pro) + 10 L-Seryl-tRNA(Ser) + 15 L-Threonyl-tRNA(Thr) + 2 L-Tryptophanyl-tRNA(Trp) + 6 L-Valyl-tRNA(Val) + 8 L-Aspartyl-tRNA(Asp) + 19 L-Glutamyl-tRNA(Glu) -> 850 H+ + 850 Phosphate + 425 ADP + 425 GDP + 15 tRNA(Tyr) + 18 tRNA(Ala) + 18 tRNA(Arg) + 4 tRNA(Asn) + 10 tRNA(Cys) + 8 tRNA(Gln) + 10 tRNA(Gly) + tRNA(His) + 16 tRNA(Ile) + 16 tRNA(Leu) + 12 tRNA(Lys) + 4 tRNA(Met) + 6 tRNA(Phe) + 14 tRNA(Pro) + 10 tRNA(Ser) + 15 tRNA(Thr) + 2 tRNA(Trp) + 6 tRNA(Val) + 8 tRNA(Asp) + 19 tRNA (Glu) + PAS_chr3_0619_peptide  (cytoplasm)

15881. r_PAS_chr3_0620_peptide_translation
   1510 H2O + 755 ATP + 755 GTP + 15 L-Tyrosyl-tRNA(Tyr) + 20 L-Alanyl-tRNA(Ala) + 12 L-Arginyl-tRNA(Arg) + 23 L-Asparaginyl-tRNA(Asn) + 16 L-Glutaminyl-tRNA(Gln) + 19 Glycyl-tRNA(Gly) + 6 L-Histidyl-tRNA(His) + 32 L-Isoleucyl-tRNA(Ile) + 39 L-Leucyl-tRNA(Leu) + 31 L-Lysine-tRNA (Lys) + 6 L-Methionyl-tRNA (Met) + 18 L-Phenylalanyl-tRNA(Phe) + 17 L-Prolyl-tRNA(Pro) + 27 L-Seryl-tRNA(Ser) + 19 L-Threonyl-tRNA(Thr) + 8 L-Tryptophanyl-tRNA(Trp) + 22 L-Valyl-tRNA(Val) + 24 L-Aspartyl-tRNA(Asp) + 23 L-Glutamyl-tRNA(Glu) -> 1510 H+ + 1510 Phosphate + 755 ADP + 755 GDP + 15 tRNA(Tyr) + 20 tRNA(Ala) + 12 tRNA(Arg) + 23 tRNA(Asn) + 16 tRNA(Gln) + 19 tRNA(Gly) + 6 tRNA(His) + 32 tRNA(Ile) + 39 tRNA(Leu) + 31 tRNA(Lys) + 6 tRNA(Met) + 18 tRNA(Phe) + 17 tRNA(Pro) + 27 tRNA(Ser) + 19 tRNA(Thr) + 8 tRNA(Trp) + 22 tRNA(Val) + 24 tRNA(Asp) + 23 tRNA (Glu) + PAS_chr3_0620_peptide  (cytoplasm)

15882. r_PAS_chr3_0623_peptide_translation
   1374 H2O + 687 ATP + 687 GTP + 6 L-Tyrosyl-tRNA(Tyr) + 31 L-Alanyl-tRNA(Ala) + 14 L-Arginyl-tRNA(Arg) + 11 L-Asparaginyl-tRNA(Asn) + 3 L-Cysteinyl-tRNA(Cys) + 18 L-Glutaminyl-tRNA(Gln) + 18 Glycyl-tRNA(Gly) + 8 L-Histidyl-tRNA(His) + 27 L-Isoleucyl-tRNA(Ile) + 30 L-Leucyl-tRNA(Leu) + 22 L-Lysine-tRNA (Lys) + 8 L-Methionyl-tRNA (Met) + 18 L-Phenylalanyl-tRNA(Phe) + 13 L-Prolyl-tRNA(Pro) + 34 L-Seryl-tRNA(Ser) + 19 L-Threonyl-tRNA(Thr) + 2 L-Tryptophanyl-tRNA(Trp) + 23 L-Valyl-tRNA(Val) + 17 L-Aspartyl-tRNA(Asp) + 21 L-Glutamyl-tRNA(Glu) -> 1374 H+ + 1374 Phosphate + 687 ADP + 687 GDP + 6 tRNA(Tyr) + 31 tRNA(Ala) + 14 tRNA(Arg) + 11 tRNA(Asn) + 3 tRNA(Cys) + 18 tRNA(Gln) + 18 tRNA(Gly) + 8 tRNA(His) + 27 tRNA(Ile) + 30 tRNA(Leu) + 22 tRNA(Lys) + 8 tRNA(Met) + 18 tRNA(Phe) + 13 tRNA(Pro) + 34 tRNA(Ser) + 19 tRNA(Thr) + 2 tRNA(Trp) + 23 tRNA(Val) + 17 tRNA(Asp) + 21 tRNA (Glu) + PAS_chr3_0623_peptide  (cytoplasm)

15883. r_PAS_chr3_0630_peptide_translation
   1150 H2O + 575 ATP + 575 GTP + 10 L-Tyrosyl-tRNA(Tyr) + 8 L-Alanyl-tRNA(Ala) + 12 L-Arginyl-tRNA(Arg) + 18 L-Asparaginyl-tRNA(Asn) + 4 L-Cysteinyl-tRNA(Cys) + 13 L-Glutaminyl-tRNA(Gln) + 8 Glycyl-tRNA(Gly) + 12 L-Histidyl-tRNA(His) + 25 L-Isoleucyl-tRNA(Ile) + 36 L-Leucyl-tRNA(Leu) + 21 L-Lysine-tRNA (Lys) + 6 L-Methionyl-tRNA (Met) + 12 L-Phenylalanyl-tRNA(Phe) + 12 L-Prolyl-tRNA(Pro) + 20 L-Seryl-tRNA(Ser) + 16 L-Threonyl-tRNA(Thr) + 5 L-Tryptophanyl-tRNA(Trp) + 11 L-Valyl-tRNA(Val) + 17 L-Aspartyl-tRNA(Asp) + 21 L-Glutamyl-tRNA(Glu) -> 1150 H+ + 1150 Phosphate + 575 ADP + 575 GDP + 10 tRNA(Tyr) + 8 tRNA(Ala) + 12 tRNA(Arg) + 18 tRNA(Asn) + 4 tRNA(Cys) + 13 tRNA(Gln) + 8 tRNA(Gly) + 12 tRNA(His) + 25 tRNA(Ile) + 36 tRNA(Leu) + 21 tRNA(Lys) + 6 tRNA(Met) + 12 tRNA(Phe) + 12 tRNA(Pro) + 20 tRNA(Ser) + 16 tRNA(Thr) + 5 tRNA(Trp) + 11 tRNA(Val) + 17 tRNA(Asp) + 21 tRNA (Glu) + PAS_chr3_0630_peptide  (cytoplasm)

15884. r_PAS_chr3_0631_peptide_translation
   1390 H2O + 695 ATP + 695 GTP + 17 L-Tyrosyl-tRNA(Tyr) + 12 L-Alanyl-tRNA(Ala) + 19 L-Arginyl-tRNA(Arg) + 18 L-Asparaginyl-tRNA(Asn) + 6 L-Cysteinyl-tRNA(Cys) + 15 L-Glutaminyl-tRNA(Gln) + 24 Glycyl-tRNA(Gly) + 9 L-Histidyl-tRNA(His) + 15 L-Isoleucyl-tRNA(Ile) + 36 L-Leucyl-tRNA(Leu) + 22 L-Lysine-tRNA (Lys) + 8 L-Methionyl-tRNA (Met) + 20 L-Phenylalanyl-tRNA(Phe) + 16 L-Prolyl-tRNA(Pro) + 30 L-Seryl-tRNA(Ser) + 24 L-Threonyl-tRNA(Thr) + 4 L-Tryptophanyl-tRNA(Trp) + 19 L-Valyl-tRNA(Val) + 16 L-Aspartyl-tRNA(Asp) + 17 L-Glutamyl-tRNA(Glu) -> 1390 H+ + 1390 Phosphate + 695 ADP + 695 GDP + 17 tRNA(Tyr) + 12 tRNA(Ala) + 19 tRNA(Arg) + 18 tRNA(Asn) + 6 tRNA(Cys) + 15 tRNA(Gln) + 24 tRNA(Gly) + 9 tRNA(His) + 15 tRNA(Ile) + 36 tRNA(Leu) + 22 tRNA(Lys) + 8 tRNA(Met) + 20 tRNA(Phe) + 16 tRNA(Pro) + 30 tRNA(Ser) + 24 tRNA(Thr) + 4 tRNA(Trp) + 19 tRNA(Val) + 16 tRNA(Asp) + 17 tRNA (Glu) + PAS_chr3_0631_peptide  (cytoplasm)

15885. r_PAS_chr3_0634_peptide_translation
   1658 H2O + 829 ATP + 829 GTP + 18 L-Tyrosyl-tRNA(Tyr) + 40 L-Alanyl-tRNA(Ala) + 13 L-Arginyl-tRNA(Arg) + 15 L-Asparaginyl-tRNA(Asn) + 7 L-Cysteinyl-tRNA(Cys) + 11 L-Glutaminyl-tRNA(Gln) + 38 Glycyl-tRNA(Gly) + 13 L-Histidyl-tRNA(His) + 29 L-Isoleucyl-tRNA(Ile) + 28 L-Leucyl-tRNA(Leu) + 27 L-Lysine-tRNA (Lys) + 14 L-Methionyl-tRNA (Met) + 15 L-Phenylalanyl-tRNA(Phe) + 22 L-Prolyl-tRNA(Pro) + 30 L-Seryl-tRNA(Ser) + 14 L-Threonyl-tRNA(Thr) + L-Tryptophanyl-tRNA(Trp) + 23 L-Valyl-tRNA(Val) + 25 L-Aspartyl-tRNA(Asp) + 31 L-Glutamyl-tRNA(Glu) -> 1658 H+ + 1658 Phosphate + 829 ADP + 829 GDP + 18 tRNA(Tyr) + 40 tRNA(Ala) + 13 tRNA(Arg) + 15 tRNA(Asn) + 7 tRNA(Cys) + 11 tRNA(Gln) + 38 tRNA(Gly) + 13 tRNA(His) + 29 tRNA(Ile) + 28 tRNA(Leu) + 27 tRNA(Lys) + 14 tRNA(Met) + 15 tRNA(Phe) + 22 tRNA(Pro) + 30 tRNA(Ser) + 14 tRNA(Thr) + tRNA(Trp) + 23 tRNA(Val) + 25 tRNA(Asp) + 31 tRNA (Glu) + PAS_chr3_0634_peptide  (cytoplasm)

15886. r_PAS_chr3_0646_peptide_translation
   6822 H2O + 3411 ATP + 3411 GTP + 52 L-Tyrosyl-tRNA(Tyr) + 86 L-Alanyl-tRNA(Ala) + 121 L-Arginyl-tRNA(Arg) + 85 L-Asparaginyl-tRNA(Asn) + 8 L-Cysteinyl-tRNA(Cys) + 77 L-Glutaminyl-tRNA(Gln) + 82 Glycyl-tRNA(Gly) + 47 L-Histidyl-tRNA(His) + 96 L-Isoleucyl-tRNA(Ile) + 141 L-Leucyl-tRNA(Leu) + 128 L-Lysine-tRNA (Lys) + 32 L-Methionyl-tRNA (Met) + 65 L-Phenylalanyl-tRNA(Phe) + 71 L-Prolyl-tRNA(Pro) + 159 L-Seryl-tRNA(Ser) + 85 L-Threonyl-tRNA(Thr) + 29 L-Tryptophanyl-tRNA(Trp) + 90 L-Valyl-tRNA(Val) + 124 L-Aspartyl-tRNA(Asp) + 127 L-Glutamyl-tRNA(Glu) -> 6822 H+ + 6822 Phosphate + 3411 ADP + 3411 GDP + 52 tRNA(Tyr) + 86 tRNA(Ala) + 121 tRNA(Arg) + 85 tRNA(Asn) + 8 tRNA(Cys) + 77 tRNA(Gln) + 82 tRNA(Gly) + 47 tRNA(His) + 96 tRNA(Ile) + 141 tRNA(Leu) + 128 tRNA(Lys) + 32 tRNA(Met) + 65 tRNA(Phe) + 71 tRNA(Pro) + 159 tRNA(Ser) + 85 tRNA(Thr) + 29 tRNA(Trp) + 90 tRNA(Val) + 124 tRNA(Asp) + 127 tRNA (Glu) + PAS_chr3_0646_peptide  (cytoplasm)

15887. r_PAS_chr3_0647_peptide_translation
   1958 H2O + 979 ATP + 979 GTP + 6 L-Tyrosyl-tRNA(Tyr) + 46 L-Alanyl-tRNA(Ala) + 19 L-Arginyl-tRNA(Arg) + 28 L-Asparaginyl-tRNA(Asn) + 3 L-Cysteinyl-tRNA(Cys) + 23 L-Glutaminyl-tRNA(Gln) + 38 Glycyl-tRNA(Gly) + 10 L-Histidyl-tRNA(His) + 27 L-Isoleucyl-tRNA(Ile) + 46 L-Leucyl-tRNA(Leu) + 29 L-Lysine-tRNA (Lys) + 11 L-Methionyl-tRNA (Met) + 21 L-Phenylalanyl-tRNA(Phe) + 22 L-Prolyl-tRNA(Pro) + 41 L-Seryl-tRNA(Ser) + 31 L-Threonyl-tRNA(Thr) + 2 L-Tryptophanyl-tRNA(Trp) + 35 L-Valyl-tRNA(Val) + 18 L-Aspartyl-tRNA(Asp) + 33 L-Glutamyl-tRNA(Glu) -> 1958 H+ + 1958 Phosphate + 979 ADP + 979 GDP + 6 tRNA(Tyr) + 46 tRNA(Ala) + 19 tRNA(Arg) + 28 tRNA(Asn) + 3 tRNA(Cys) + 23 tRNA(Gln) + 38 tRNA(Gly) + 10 tRNA(His) + 27 tRNA(Ile) + 46 tRNA(Leu) + 29 tRNA(Lys) + 11 tRNA(Met) + 21 tRNA(Phe) + 22 tRNA(Pro) + 41 tRNA(Ser) + 31 tRNA(Thr) + 2 tRNA(Trp) + 35 tRNA(Val) + 18 tRNA(Asp) + 33 tRNA (Glu) + PAS_chr3_0647_peptide  (cytoplasm)

15888. r_PAS_chr3_0648_peptide_translation
   1386 H2O + 693 ATP + 693 GTP + 7 L-Tyrosyl-tRNA(Tyr) + 40 L-Alanyl-tRNA(Ala) + 14 L-Arginyl-tRNA(Arg) + 17 L-Asparaginyl-tRNA(Asn) + 5 L-Cysteinyl-tRNA(Cys) + 10 L-Glutaminyl-tRNA(Gln) + 29 Glycyl-tRNA(Gly) + 7 L-Histidyl-tRNA(His) + 14 L-Isoleucyl-tRNA(Ile) + 31 L-Leucyl-tRNA(Leu) + 20 L-Lysine-tRNA (Lys) + 12 L-Methionyl-tRNA (Met) + 15 L-Phenylalanyl-tRNA(Phe) + 13 L-Prolyl-tRNA(Pro) + 18 L-Seryl-tRNA(Ser) + 23 L-Threonyl-tRNA(Thr) + 2 L-Tryptophanyl-tRNA(Trp) + 32 L-Valyl-tRNA(Val) + 18 L-Aspartyl-tRNA(Asp) + 19 L-Glutamyl-tRNA(Glu) -> 1386 H+ + 1386 Phosphate + 693 ADP + 693 GDP + 7 tRNA(Tyr) + 40 tRNA(Ala) + 14 tRNA(Arg) + 17 tRNA(Asn) + 5 tRNA(Cys) + 10 tRNA(Gln) + 29 tRNA(Gly) + 7 tRNA(His) + 14 tRNA(Ile) + 31 tRNA(Leu) + 20 tRNA(Lys) + 12 tRNA(Met) + 15 tRNA(Phe) + 13 tRNA(Pro) + 18 tRNA(Ser) + 23 tRNA(Thr) + 2 tRNA(Trp) + 32 tRNA(Val) + 18 tRNA(Asp) + 19 tRNA (Glu) + PAS_chr3_0648_peptide  (cytoplasm)

15889. r_PAS_chr3_0649_peptide_translation
   2134 H2O + 1067 ATP + 1067 GTP + 21 L-Tyrosyl-tRNA(Tyr) + 36 L-Alanyl-tRNA(Ala) + 18 L-Arginyl-tRNA(Arg) + 20 L-Asparaginyl-tRNA(Asn) + 6 L-Cysteinyl-tRNA(Cys) + 13 L-Glutaminyl-tRNA(Gln) + 46 Glycyl-tRNA(Gly) + 10 L-Histidyl-tRNA(His) + 45 L-Isoleucyl-tRNA(Ile) + 52 L-Leucyl-tRNA(Leu) + 20 L-Lysine-tRNA (Lys) + 19 L-Methionyl-tRNA (Met) + 41 L-Phenylalanyl-tRNA(Phe) + 27 L-Prolyl-tRNA(Pro) + 47 L-Seryl-tRNA(Ser) + 24 L-Threonyl-tRNA(Thr) + 15 L-Tryptophanyl-tRNA(Trp) + 39 L-Valyl-tRNA(Val) + 21 L-Aspartyl-tRNA(Asp) + 13 L-Glutamyl-tRNA(Glu) -> 2134 H+ + 2134 Phosphate + 1067 ADP + 1067 GDP + 21 tRNA(Tyr) + 36 tRNA(Ala) + 18 tRNA(Arg) + 20 tRNA(Asn) + 6 tRNA(Cys) + 13 tRNA(Gln) + 46 tRNA(Gly) + 10 tRNA(His) + 45 tRNA(Ile) + 52 tRNA(Leu) + 20 tRNA(Lys) + 19 tRNA(Met) + 41 tRNA(Phe) + 27 tRNA(Pro) + 47 tRNA(Ser) + 24 tRNA(Thr) + 15 tRNA(Trp) + 39 tRNA(Val) + 21 tRNA(Asp) + 13 tRNA (Glu) + PAS_chr3_0649_peptide  (cytoplasm)

15890. r_PAS_chr3_0651_peptide_translation
   1658 H2O + 829 ATP + 829 GTP + 14 L-Tyrosyl-tRNA(Tyr) + 25 L-Alanyl-tRNA(Ala) + 23 L-Arginyl-tRNA(Arg) + 16 L-Asparaginyl-tRNA(Asn) + 2 L-Cysteinyl-tRNA(Cys) + 17 L-Glutaminyl-tRNA(Gln) + 19 Glycyl-tRNA(Gly) + 9 L-Histidyl-tRNA(His) + 25 L-Isoleucyl-tRNA(Ile) + 53 L-Leucyl-tRNA(Leu) + 37 L-Lysine-tRNA (Lys) + 5 L-Methionyl-tRNA (Met) + 13 L-Phenylalanyl-tRNA(Phe) + 20 L-Prolyl-tRNA(Pro) + 40 L-Seryl-tRNA(Ser) + 18 L-Threonyl-tRNA(Thr) + 2 L-Tryptophanyl-tRNA(Trp) + 23 L-Valyl-tRNA(Val) + 24 L-Aspartyl-tRNA(Asp) + 29 L-Glutamyl-tRNA(Glu) -> 1658 H+ + 1658 Phosphate + 829 ADP + 829 GDP + 14 tRNA(Tyr) + 25 tRNA(Ala) + 23 tRNA(Arg) + 16 tRNA(Asn) + 2 tRNA(Cys) + 17 tRNA(Gln) + 19 tRNA(Gly) + 9 tRNA(His) + 25 tRNA(Ile) + 53 tRNA(Leu) + 37 tRNA(Lys) + 5 tRNA(Met) + 13 tRNA(Phe) + 20 tRNA(Pro) + 40 tRNA(Ser) + 18 tRNA(Thr) + 2 tRNA(Trp) + 23 tRNA(Val) + 24 tRNA(Asp) + 29 tRNA (Glu) + PAS_chr3_0651_peptide  (cytoplasm)

15891. r_PAS_chr3_0659_peptide_translation
   3178 H2O + 1589 ATP + 1589 GTP + 17 L-Tyrosyl-tRNA(Tyr) + 67 L-Alanyl-tRNA(Ala) + 30 L-Arginyl-tRNA(Arg) + 47 L-Asparaginyl-tRNA(Asn) + 10 L-Cysteinyl-tRNA(Cys) + 27 L-Glutaminyl-tRNA(Gln) + 74 Glycyl-tRNA(Gly) + 13 L-Histidyl-tRNA(His) + 50 L-Isoleucyl-tRNA(Ile) + 69 L-Leucyl-tRNA(Leu) + 50 L-Lysine-tRNA (Lys) + 22 L-Methionyl-tRNA (Met) + 32 L-Phenylalanyl-tRNA(Phe) + 42 L-Prolyl-tRNA(Pro) + 49 L-Seryl-tRNA(Ser) + 55 L-Threonyl-tRNA(Thr) + 9 L-Tryptophanyl-tRNA(Trp) + 41 L-Valyl-tRNA(Val) + 38 L-Aspartyl-tRNA(Asp) + 52 L-Glutamyl-tRNA(Glu) -> 3178 H+ + 3178 Phosphate + 1589 ADP + 1589 GDP + 17 tRNA(Tyr) + 67 tRNA(Ala) + 30 tRNA(Arg) + 47 tRNA(Asn) + 10 tRNA(Cys) + 27 tRNA(Gln) + 74 tRNA(Gly) + 13 tRNA(His) + 50 tRNA(Ile) + 69 tRNA(Leu) + 50 tRNA(Lys) + 22 tRNA(Met) + 32 tRNA(Phe) + 42 tRNA(Pro) + 49 tRNA(Ser) + 55 tRNA(Thr) + 9 tRNA(Trp) + 41 tRNA(Val) + 38 tRNA(Asp) + 52 tRNA (Glu) + PAS_chr3_0659_peptide  (cytoplasm)

15892. r_PAS_chr3_0667_peptide_translation
   802 H2O + 401 ATP + 401 GTP + 6 L-Tyrosyl-tRNA(Tyr) + 12 L-Alanyl-tRNA(Ala) + 13 L-Arginyl-tRNA(Arg) + 10 L-Asparaginyl-tRNA(Asn) + 2 L-Cysteinyl-tRNA(Cys) + 5 L-Glutaminyl-tRNA(Gln) + 13 Glycyl-tRNA(Gly) + 5 L-Histidyl-tRNA(His) + 16 L-Isoleucyl-tRNA(Ile) + 18 L-Leucyl-tRNA(Leu) + 16 L-Lysine-tRNA (Lys) + 2 L-Methionyl-tRNA (Met) + 6 L-Phenylalanyl-tRNA(Phe) + 7 L-Prolyl-tRNA(Pro) + 13 L-Seryl-tRNA(Ser) + 11 L-Threonyl-tRNA(Thr) + 2 L-Tryptophanyl-tRNA(Trp) + 10 L-Valyl-tRNA(Val) + 12 L-Aspartyl-tRNA(Asp) + 21 L-Glutamyl-tRNA(Glu) -> 802 H+ + 802 Phosphate + 401 ADP + 401 GDP + 6 tRNA(Tyr) + 12 tRNA(Ala) + 13 tRNA(Arg) + 10 tRNA(Asn) + 2 tRNA(Cys) + 5 tRNA(Gln) + 13 tRNA(Gly) + 5 tRNA(His) + 16 tRNA(Ile) + 18 tRNA(Leu) + 16 tRNA(Lys) + 2 tRNA(Met) + 6 tRNA(Phe) + 7 tRNA(Pro) + 13 tRNA(Ser) + 11 tRNA(Thr) + 2 tRNA(Trp) + 10 tRNA(Val) + 12 tRNA(Asp) + 21 tRNA (Glu) + PAS_chr3_0667_peptide  (cytoplasm)

15893. r_PAS_chr3_0674_peptide_translation
   2134 H2O + 1067 ATP + 1067 GTP + 24 L-Tyrosyl-tRNA(Tyr) + 31 L-Alanyl-tRNA(Ala) + 27 L-Arginyl-tRNA(Arg) + 24 L-Asparaginyl-tRNA(Asn) + 9 L-Cysteinyl-tRNA(Cys) + 14 L-Glutaminyl-tRNA(Gln) + 45 Glycyl-tRNA(Gly) + 12 L-Histidyl-tRNA(His) + 28 L-Isoleucyl-tRNA(Ile) + 59 L-Leucyl-tRNA(Leu) + 32 L-Lysine-tRNA (Lys) + 9 L-Methionyl-tRNA (Met) + 26 L-Phenylalanyl-tRNA(Phe) + 16 L-Prolyl-tRNA(Pro) + 39 L-Seryl-tRNA(Ser) + 25 L-Threonyl-tRNA(Thr) + 4 L-Tryptophanyl-tRNA(Trp) + 41 L-Valyl-tRNA(Val) + 28 L-Aspartyl-tRNA(Asp) + 40 L-Glutamyl-tRNA(Glu) -> 2134 H+ + 2134 Phosphate + 1067 ADP + 1067 GDP + 24 tRNA(Tyr) + 31 tRNA(Ala) + 27 tRNA(Arg) + 24 tRNA(Asn) + 9 tRNA(Cys) + 14 tRNA(Gln) + 45 tRNA(Gly) + 12 tRNA(His) + 28 tRNA(Ile) + 59 tRNA(Leu) + 32 tRNA(Lys) + 9 tRNA(Met) + 26 tRNA(Phe) + 16 tRNA(Pro) + 39 tRNA(Ser) + 25 tRNA(Thr) + 4 tRNA(Trp) + 41 tRNA(Val) + 28 tRNA(Asp) + 40 tRNA (Glu) + PAS_chr3_0674_peptide  (cytoplasm)